One subsystem of ModelinRefCondition_gmp (SystemsBioinformatics/cbmpy), a genome-scale metabolic model of an organism or community that the file does not name: 67 reactions.
The model file names no subsystems; reactions are grouped by the subsystem or pathway that their identifiers have in BiGG, VMH, KEGG or MetaCyc, so a group may be only a fragment of its pathway.

1. thiamine kinase, EC 2.7.1.89
   ATP + Thiamin => ADP + H+ + Thiamin monophosphate  (cytosol)

2. 4-amino-4-deoxychorismate synthase, EC 2.6.1.85
   L-Glutamine + chorismate => L-Glutamate + 4-amino-4-deoxychorismate  (cytosol)

3. 4-aminobenzoate synthase, EC 4.1.3.38
   4-amino-4-deoxychorismate => H+ + Pyruvate + 4-Aminobenzoate  (cytosol)

4. 1-deoxy-D-xylulose 5-phosphate synthase, EC 2.2.1.7
   H+ + Pyruvate + Glyceraldehyde 3-phosphate => CO2 + 1-deoxy-D-xylulose 5-phosphate  (cytosol)

5. thiazole phosphate synthesis
   ATP + L-Cysteine + 1-deoxy-D-xylulose 5-phosphate + L-Tyrosine => H+ + CO2 + H2O + Diphosphate + AMP + L-Alanine + 4-Hydroxy-benzyl alcohol + 4-Methyl-5-(2-phosphoethyl)-thiazole  (cytosol)

6. thiamine-phosphate diphosphorylase, EC 2.5.1.3
   H+ + 4-Methyl-5-(2-phosphoethyl)-thiazole + 2-Methyl-4-amino-5-hydroxymethylpyrimidine diphosphate => Diphosphate + Thiamin monophosphate  (cytosol)

7. 8-amino-7-oxononanoate synthase, EC 2.3.1.47
   H+ + L-Alanine + Pimeloyl-CoA <=> CO2 + CoA + 8-Amino-7-oxononanoate  (cytosol)

8. Pyridoxine 5'-phosphate synthase
   NAD+ + 1-deoxy-D-xylulose 5-phosphate + O-Phospho-4-hydroxy-L-threonine => H+ + NADH + CO2 + 2 H2O + Phosphate + Pyridoxine 5'-phosphate  (cytosol)

9. 1-deoxy-D-xylulose reductoisomerase, EC 1.1.1.267
   H+ + NADPH + 1-deoxy-D-xylulose 5-phosphate => NADP+ + 2-C-methyl-D-erythritol 4-phosphate  (cytosol)

10. 2-C-methyl-D-erythritol 4-phosphate cytidylyltransferase, EC 2.7.7.60
   H+ + CTP + 2-C-methyl-D-erythritol 4-phosphate => Diphosphate + 4-(cytidine 5'-diphospho)-2-C-methyl-D-erythritol  (cytosol)

11. 4-(cytidine 5'-diphospho)-2-C-methyl-D-erythritol kinase, EC 2.7.1.148
   ATP + 4-(cytidine 5'-diphospho)-2-C-methyl-D-erythritol => ADP + H+ + 2-phospho-4-(cytidine 5'-diphospho)-2-C-methyl-D-erythritol  (cytosol)

12. 2-C-methyl-D-erythritol 2,4-cyclodiphosphate synthase, EC 4.6.1.12
   2-phospho-4-(cytidine 5'-diphospho)-2-C-methyl-D-erythritol => CMP + 2-C-methyl-D-erythritol 2,4-cyclodiphosphate  (cytosol)

13. Glutamyl-tRNA synthetase, EC 6.1.1, 6.1.1.17, 6.1.1.24
   ATP + L-Glutamate + tRNA (Glu) => Diphosphate + AMP + L-Glutamyl-tRNA(Glu)  (cytosol)

14. glutamyl-tRNA reductase, EC 1.2.1.70
   H+ + NADPH + L-Glutamyl-tRNA(Glu) => NADP+ + L-Glutamate 1-semialdehyde + tRNA (Glu)  (cytosol)

15. gamma-glutamylcysteine synthetase, EC 6.3.2.2
   ATP + L-Glutamate + L-Cysteine => ADP + H+ + Phosphate + gamma-L-Glutamyl-L-cysteine  (cytosol)

16. glutathione synthetase, EC 6.3.2.3
   ATP + Glycine + gamma-L-Glutamyl-L-cysteine => ADP + H+ + Phosphate + Reduced glutathione  (cytosol)

17. dihydrofolate synthase, EC 6.3.2.12, 6.3.2.17
   ATP + L-Glutamate + Dihydropteroate => ADP + H+ + Phosphate + 7,8-Dihydrofolate  (cytosol)

18. dihydrofolate reductase, EC 1.5.1.3
   H+ + NADPH + 7,8-Dihydrofolate <=> NADP+ + 5,6,7,8-Tetrahydrofolate  (cytosol)

19. aspartate 1-decarboxylase, EC 4.1.1.11, 4.1.1.15
   H+ + L-Aspartate => CO2 + beta-Alanine  (cytosol)

20. pantothenate synthase, EC 6.3.2.1
   ATP + beta-Alanine + (R)-Pantoate => H+ + Diphosphate + AMP + (R)-Pantothenate  (cytosol)

21. pantothenate kinase, EC 2.7.1.33
   ATP + (R)-Pantothenate => ADP + H+ + D-4'-Phosphopantothenate  (cytosol)

22. dephospho-CoA kinase, EC 2.7.1.24
   ATP + Dephospho-CoA => ADP + H+ + CoA  (cytosol)

23. isochorismate synthase, EC 5.4.4.2
   chorismate <=> Isochorismate  (cytosol)

24. 2-succinyl-6-hydroxy-2,4-cyclohexadiene 1-carboxylate synthase
   Isochorismate + Succinate semialdehyde-thiamin diphosphate anion => Pyruvate + Thiamine diphosphate + 2-Succinyl-6-hydroxy-2,4-cyclohexadiene-1-carboxylate  (cytosol)

25. O-succinylbenzoate-CoA synthase, EC 4.2.1.113
   2-Succinyl-6-hydroxy-2,4-cyclohexadiene-1-carboxylate => H2O + o-Succinylbenzoate  (cytosol)

26. o-succinylbenzoate-CoA ligase, EC 6.2.1.26
   ATP + CoA + o-Succinylbenzoate => Diphosphate + AMP + O-Succinylbenzoyl-CoA  (cytosol)

27. naphthoate synthase, EC 4.1.3.36
   O-Succinylbenzoyl-CoA => CoA + 1,4-Dihydroxy-2-naphthoate  (cytosol)

28. 2-oxoglutarate decarboxylase, EC 4.1.1.71
   H+ + 2-Oxoglutarate + Thiamine diphosphate => CO2 + Succinate semialdehyde-thiamin diphosphate anion  (cytosol)

29. nicotinamide-nucleotide adenylyltransferase, EC 2.7.7.1, 2.7.7.18
   ATP + H+ + NMN => NAD+ + Diphosphate  (cytosol)

30. Biotin synthase, EC 2.8.1.6
   S-Adenosyl-L-methionine + Dethiobiotin + Sulfur => H+ + Biotin + 5'-Deoxyadenosine + L-Methionine  (cytosol)

31. isopentenyl-diphosphate D-isomerase, EC 5.3.3.2
   Isopentenyl diphosphate <=> Dimethylallyl diphosphate  (cytosol)

32. dimethylallyltranstransferase, EC 2.5.1.1
   Dimethylallyl diphosphate + Isopentenyl diphosphate => Diphosphate + Geranyl diphosphate  (cytosol)

33. geranyltranstransferase, EC 2.5.1.10
   Isopentenyl diphosphate + Geranyl diphosphate => Diphosphate + Farnesyl diphosphate  (cytosol)

34. Heme O synthase, EC 2.5.1.-
   H2O + Protoheme + Farnesyl diphosphate => Diphosphate + Heme O  (cytosol)

35. Heme A synthase, EC 1.3
   H2O + Heme O => 4 H+ + Heme A  (cytosol)

36. Adenosyl cobinamide phosphate guanyltransferase, EC 2.7.7.62
   H+ + Adenosyl cobinamide phosphate + GTP => Adenosine-GDP-cobinamide + Diphosphate  (cytosol)

37. Adenosylcobalamin 5'-phosphate synthase, EC 2.7.8.26
   Adenosine-GDP-cobinamide + N1-(alpha-D-ribosyl)-5,6-dimethylbenzimidazole => H+ + Adenosylcobalamin + GMP  (cytosol)

38. NAD nucleosidase, EC 3.2.2.5, 3.2.2.6, 3.5.1.-
   NAD+ + H2O => H+ + ADPribose + Nicotinamide  (cytosol)

39. L-aspartate oxidase, EC 1.4.3.16
   O2 + L-Aspartate => H+ + Hydrogen peroxide + Iminoaspartate  (cytosol)

40. quinolinate synthase, EC 2.5.1.72
   Iminoaspartate + Dihydroxyacetone phosphate => 2 H2O + Phosphate + Quinolinate  (cytosol)

41. nicotinate-nucleotide diphosphorylase (carboxylating), EC 2.4.2.19
   2 H+ + 5-Phospho-alpha-D-ribose 1-diphosphate + Quinolinate => CO2 + Diphosphate + Nicotinate D-ribonucleotide  (cytosol)

42. 5-amino-6-(5-phosphoribosylamino)uracil reductase, EC 1.1.1.193
   H+ + NADPH + 5-Amino-6-(5'-phosphoribosylamino)uracil => NADP+ + 5-Amino-6-(5'-phosphoribitylamino)uracil  (cytosol)

43. pyrimidine phosphatase, EC 3.1.3.-, 3.1.3.104
   H2O + 5-Amino-6-(5'-phosphoribitylamino)uracil => Phosphate + 4-(1-D-Ribitylamino)-5-aminouracil  (cytosol)

44. riboflavin synthase, EC 2.5.1.78, 2.5.1.9
   3,4-dihydroxy-2-butanone 4-phosphate + 4-(1-D-Ribitylamino)-5-aminouracil => 2 H2O + Phosphate + 6,7-Dimethyl-8-(1-D-ribityl)lumazine  (cytosol)

45. riboflavin synthase(b), EC 2.5.1.9
   2 6,7-Dimethyl-8-(1-D-ribityl)lumazine => Riboflavin + 4-(1-D-Ribitylamino)-5-aminouracil  (cytosol)

46. riboflavin kinase, EC 2.7.1.26
   ATP + Riboflavin => ADP + H+ + FMN  (cytosol)

47. FMN adenylyltransferase, EC 2.7.7.2
   ATP + H+ + FMN => Diphosphate + FAD  (cytosol)

48. 3,4-Dihydroxy-2-butanone-4-phosphate synthase, EC 4.1.99.12
   D-Ribulose 5-phosphate => H+ + 3,4-dihydroxy-2-butanone 4-phosphate + Formate  (cytosol)

49. phosphopantothenoylcysteine decarboxylase, EC 4.1.1.36
   H+ + N-((R)-4-Phosphopantothenoyl)-L-cysteine => CO2 + Pantetheine 4'-phosphate  (cytosol)

50. 3-methyl-2-oxobutanoate hydroxymethyltransferase, EC 2.1.2.11
   H2O + 3-Methyl-2-oxobutanoate + 5,10-Methylenetetrahydrofolate => 5,6,7,8-Tetrahydrofolate + 2-Dehydropantoate  (cytosol)

51. 2-dehydropantoate 2-reductase, EC 1.1.1.169
   H+ + NADPH + 2-Dehydropantoate => NADP+ + (R)-Pantoate  (cytosol)

52. porphobilinogen synthase, EC 4.2.1.24
   2 5-Amino-4-oxopentanoate => H+ + 2 H2O + Porphobilinogen  (cytosol)

53. hydroxymethylbilane synthase, EC 2.5.1.61, 4.3.1.8
   H2O + 4 Porphobilinogen => 4 Ammonium + Hydroxymethylbilane  (cytosol)

54. uroporphyrinogen-III synthase, EC 4.2.1.75
   Hydroxymethylbilane => H2O + Uroporphyrinogen III  (cytosol)

55. uroporphyrinogen methyltransferase, EC 2.1.1.107
   2 S-Adenosyl-L-methionine + Uroporphyrinogen III => H+ + 2 S-Adenosyl-L-homocysteine + dihydrosirohydrochlorin  (cytosol)

56. uroporphyrinogen decarboxylase (uroporphyrinogen III), EC 4.1.1.37
   4 H+ + Uroporphyrinogen III => 4 CO2 + Coproporphyrinogen III  (cytosol)

57. coproporphyrinogen oxidase (O2 required), EC 1.3.3.3
   2 H+ + O2 + Coproporphyrinogen III => 2 CO2 + 2 H2O + Protoporphyrinogen IX  (cytosol)

58. protoporphyrinogen oxidase (aerobic), EC 1.3.3.4
   1.5 O2 + Protoporphyrinogen IX => 3 H2O + Protoporphyrin  (cytosol)

59. Ferrochelatase, EC 4.99.1.1
   Fe2+ + Protoporphyrin => 2 H+ + Protoheme  (cytosol)

60. Oxygen Independent coproporphyrinogen-III oxidase, EC 1.3.98.3, 1.3.99.22
   2 S-Adenosyl-L-methionine + Coproporphyrinogen III => 2 CO2 + 2 5'-Deoxyadenosine + 2 L-Methionine + Protoporphyrinogen IX  (cytosol)

61. pyridoxamine 5'-phosphate oxidase, EC 1.4.3.5
   O2 + H2O + Pyridoxamine 5'-phosphate => Ammonium + Hydrogen peroxide + Pyridoxal 5'-phosphate  (cytosol)

62. Octaprenyl-hydroxybenzoate decarboxylase, EC 4.1.1.98
   H+ + 3-Octaprenyl-4-hydroxybenzoate => CO2 + 2-Octaprenylphenol  (cytosol)

63. NAD kinase, EC 2.7.1.23
   ATP + NAD+ => ADP + H+ + NADP+  (cytosol)

64. adenosylcobyric acid synthase (glutamine-hydrolysing), EC 6.3.5.10
   4 ATP + 4 H2O + Adenosyl cobyrinate diamide + 4 L-Glutamine => 4 ADP + 4 H+ + 4 Phosphate + 4 L-Glutamate + Adenosyl cobyrinate hexaamide, Adenosylcobyric acid  (cytosol)

65. GTP cyclohydrolase I, EC 3.5.4.16
   H2O + GTP => H+ + Formate + 2-Amino-4-hydroxy-6-(erythro-1,2,3-trihydroxypropyl)dihydropteridine triphosphate  (cytosol)

66. Dihydroneopterin triphosphate pyrophosphatase, EC 3.6.1.67
   H2O + 2-Amino-4-hydroxy-6-(erythro-1,2,3-trihydroxypropyl)dihydropteridine triphosphate => H+ + Diphosphate + Dihydroneopterin monophosphate  (cytosol)

67. Dihydroneopterin monophosphate dephosphorylase, EC 3.6.1, 3.6.1.-
   H2O + Dihydroneopterin monophosphate => Phosphate + Dihydroneopterin  (cytosol)

Subsystem: Cofactor and Prosthetic Group Biosynthesis